One subsystem of SRR9220596.asm1 (Gibbons-Lab/2021_microbiome_course_data), a genome-scale metabolic model of an organism or community that the file does not name: 4 reactions and 7 genes.
The model file names no subsystems; reactions are grouped by the subsystem or pathway that their identifiers have in BiGG, VMH, KEGG or MetaCyc, so a group may be only a fragment of its pathway.

1. FRD5, EC 1.3.99.1
   Fumarate + Menaquinol 6 => Menaquinone 6 + Succinate  (cytosol)
   Genes: k141_163_11

2. Pyruvate carboxylase, EC 6.4.1.1
   ATP + Bicarbonate + Pyruvate => ADP + H+ + Oxaloacetate + Phosphate  (cytosol)
   Genes: k141_168_162 or k141_168_163

3. Pyruvate dehydrogenase (dihydrolipoamide dehydrogenase) reversible, EC 1.8.1.4
   Dihydrolipoamide + NAD+ => H+ + Lipoamide + NADH  (cytosol)
   Genes: k141_178_9 or k141_180_164 or k141_183_77

4. Oxoglutarate dehydrogenase (lipoamide), EC 1.2.4.2
   2-Oxoglutarate + H+ + Lipoamide <=> CO2 + S Succinyldihydrolipoamide  (cytosol)
   Genes: k141_288_21

Genes: k141_288_21, k141_163_11, k141_168_162, k141_168_163, k141_178_9, k141_180_164, k141_183_77

Subsystem: TCA cycle